One subsystem of Path2Models BMID000000140449, a genome-scale metabolic model of Salmonella choleraesuis (strain SC-B67): 34 reactions and 46 genes.
The model assigns no subsystems; reactions are grouped by the KEGG pathway of their KEGG reaction, so a group may be only a fragment of its pathway. Arrows are two-way because the pipeline did not curate directions.

- 2-oxoglutarate + L-tyrosine zwitterion ⇌ 3-(4-hydroxyphenyl)pyruvate + L-glutamate in the intracellular. L-tyrosine:2-oxoglutarate aminotransferase (EC 2.6.1.1, 2.6.1.5, 2.6.1.57, 2.6.1.9), encoded by SC0955 or SC2083 or SC4127.
- prephenate + NAD(+) ⇌ NADH(2-) + CO(2) + 3-(4-hydroxyphenyl)pyruvate in the intracellular. Prephenate:NAD+ oxidoreductase(decarboxylating) (EC 1.3.1.12, 1.3.1.43, 1.3.1.52), encoded by SC2671 or MetaCyc_GH9O_3372_MONOMER.
- CO(2) + 3-(4-hydroxyphenyl)pyruvate + NADPH ⇌ NADP(+) + prephenate in the intracellular. Prephenate:NADP+ oxidoreductase(decarboxylating) (EC 1.3.1.13, 1.3.1.43), encoded by SC2671 or MetaCyc_GH9O_3372_MONOMER.
- H(+) + NADPH + 3-Dehydroshikimate ⇌ NADP(+) + shikimate in the intracellular. Shikimate:NADP+ 3-oxidoreductase (EC 1.1.1.25, 1.1.1.282), encoded by SC1378 or SC3337 or SC3772 or MetaCyc_GH9O_1971_MONOMER or MetaCyc_GH9O_4233_MONOMER or MetaCyc_GH9O_4790_MONOMER.
- H(+) + (-)-3-dehydroquinate + NADPH ⇌ (-)-quinate + NADP(+) in the intracellular. L-quinate:NADP+ 3-oxidoreductase (EC 1.1.1.282), encoded by SC1378 or MetaCyc_GH9O_1971_MONOMER.
- H(+) + NADH(2-) + (-)-3-dehydroquinate ⇌ (-)-quinate + NAD(+) in the intracellular. L-quinate:NAD+ 3-oxidoreductase (EC 1.1.1.24, 1.1.1.282), encoded by SC1378.
- H(+) + NADH(2-) + 3-Dehydroshikimate ⇌ shikimate + NAD(+) in the intracellular. shikimate:NAD+ 3-oxidoreductase (EC 1.1.1.-, 1.1.1.25, 1.1.1.282), encoded by SC1378 or SC3337 or SC3772.
- H2O + NAD(+) + L-phenylalanine ⇌ H(+) + NADH(2-) + NH4(+) + keto-phenylpyruvate in the intracellular. L-phenylalanine:NAD+ oxidoreductase (deaminating) (EC 1.4.1.20, 1.4.1.9), encoded by SC0955 or SC2083 or SC4127.
- H(+) + anthranilate + H2O + pyruvate ⇌ NH4(+) + chorismate(2-) in the intracellular. chorismate pyruvate-lyase (amino-accepting; anthranilate-forming) (EC 4.1.3.27), encoded by SC1719 or SC1720.
- chorismate(2-) + phosphate ⇌ 5-O-(1-carboxylatovinyl)-3-phosphonatoshikimate in the intracellular. 5-O-(1-Carboxyvinyl)-3-phosphoshikimate phosphate-lyase (chorismate-forming) (EC 4.2.3.5), encoded by SC2386 or MetaCyc_GH9O_584_MONOMER.
- 3-phosphoshikimate + phosphoenolpyruvate ⇌ 5-O-(1-carboxylatovinyl)-3-phosphonatoshikimate + phosphate in the intracellular. Phosphoenolpyruvate:3-phosphoshikimate 5-O-(1-carboxyvinyl)-transferase (EC 2.5.1.19), encoded by SC0932 or MetaCyc_GH9O_2535_MONOMER.
- H(+) + anthranilate + pyruvate + L-glutamate ⇌ chorismate(2-) + L-glutamine zwitterion in the intracellular. Chorismate pyruvate-lyase (amino-accepting) (EC 4.1.3.27), encoded by SC1719 or SC1720 or MetaCyc_GH9O_1519_MONOMER or MetaCyc_GH9O_5205_MONOMER.
- chorismate(2-) ⇌ prephenate in the intracellular. Chorismate pyruvatemutase (EC 5.4.99.5), encoded by SC1279 or SC2669 or SC2671 or MetaCyc_GH9O_2086_MONOMER or MetaCyc_GH9O_3370_MONOMER or MetaCyc_GH9O_3372_MONOMER.
- H(+) + prephenate ⇌ CO(2) + H2O + keto-phenylpyruvate in the intracellular. prephenate hydro-lyase (decarboxylating; phenylpyruvate-forming) (EC 1.3.1.12, 4.2.1.51, 4.2.1.91), encoded by SC2669 or MetaCyc_GH9O_3370_MONOMER.
- H(+) + 1-(2-carboxylatophenylamino)-1-deoxy-D-ribulose 5-phosphate(3-) ⇌ CO(2) + H2O + (1S,2R)-1-C-(indol-3-yl)glycerol 3-phosphate(2-) in the intracellular. 1-(2-Carboxyphenylamino)-1-deoxy-D-ribulose-5-phosphate carboxy-lyase(cyclizing) (EC 4.1.1.48), encoded by SC1721 or MetaCyc_GH9O_1517_MONOMER.
- H2O + D-glyceraldehyde 3-phosphate + L-tryptophan zwitterion ⇌ L-serine + (1S,2R)-1-C-(indol-3-yl)glycerol 3-phosphate(2-) in the intracellular. L-serine hydro-lyase [adding 1-C-(indol-3-yl)glycerol 3-phosphate; L-tryptophan and glyceraldehyde-3-phosphate-forming] (EC 4.2.1.20), encoded by SC1722 or SC1723 or MetaCyc_GH9O_1516_MONOMER.
- indole + D-glyceraldehyde 3-phosphate ⇌ (1S,2R)-1-C-(indol-3-yl)glycerol 3-phosphate(2-) in the intracellular. (1S,2R)-1-C-(indol-3-yl)glycerol 3-phosphate D-glyceraldehyde-3-phosphate-lyase (EC 4.1.2.8, 4.2.1.20), encoded by SC1723 or MetaCyc_GH9O_1515_MONOMER or MetaCyc_GH9O_1516_MONOMER.
- H2O + L-tryptophan zwitterion ⇌ indole + L-serine in the intracellular. L-serine hydro-lyase (adding indole; L-tryptophan-forming) (EC 4.2.1.122, 4.2.1.20), encoded by SC1722 or SC1723 or MetaCyc_GH9O_1516_MONOMER.
- H(+) + L-arogenate(1-) ⇌ CO(2) + H2O + L-phenylalanine in the intracellular. L-arogenate hydro-lyase (decarboxylating; L-phenylalanine-forming) (EC 4.2.1.51, 4.2.1.91), encoded by SC2669.
- 2-oxoglutarate + L-phenylalanine ⇌ keto-phenylpyruvate + L-glutamate in the intracellular. L-Phenylalanine:2-oxoglutarate aminotransferase (EC 2.6.1.1, 2.6.1.24, 2.6.1.42, 2.6.1.5, 2.6.1.57, 2.6.1.58, 2.6.1.60, 2.6.1.7, 2.6.1.9), encoded by SC4127 or SC2083 or SC0955 or MetaCyc_GH9O_2512_MONOMER or MetaCyc_GH9O_5222_MONOMER.
- H2O + dioxygen + L-phenylalanine ⇌ NH4(+) + keto-phenylpyruvate + hydrogen peroxide in the intracellular. L-Phenylalanine:oxygen oxidoreductase (deaminating) (EC 1.4.3.2), encoded by SC0955 or SC2083 or SC4127.
- H(+) + H2O + dioxygen + L-tyrosine zwitterion ⇌ H(+) + NH4(+) + 3-(4-hydroxyphenyl)pyruvate + hydrogen peroxide in the intracellular. L-Tyrosine:oxygen oxidoreductase (deaminating) (EC 1.4.3.2), encoded by SC0955 or SC2083 or SC4127.
- pyruvate + L-tyrosine zwitterion ⇌ 3-(4-hydroxyphenyl)pyruvate + L-alanine zwitterion in the intracellular. L-tyrosine:pyruvate aminotransferase (EC 2.6.1.58), encoded by SC0955 or SC2083 or SC4127.
- pyruvate + L-phenylalanine ⇌ keto-phenylpyruvate + L-alanine zwitterion in the intracellular. L-phenylalanine:pyruvate aminotransferase (EC 2.6.1.58), encoded by SC0955 or SC2083 or SC4127.
- oxaloacetate + L-arogenate(1-) ⇌ L-aspartate(1-) + prephenate in the intracellular. L-arogenate:2-oxoglutarate aminotransferase (EC 2.6.1.57, 2.6.1.78), encoded by SC4127.
- H(+) + 3-phosphoshikimate + ADP ⇌ ATP + shikimate in the intracellular. ATP:shikimate 3-phosphotransferase (EC 2.7.1.71), encoded by SC0429 or SC3419 or MetaCyc_GH9O_3195_MONOMER.
- 3-Dehydroshikimate + pyrroloquinoline quinol(3-) ⇌ pyrroloquinoline quinone + shikimate in the intracellular. Shikimate:pyrroloquinoline-quinone 3-oxidoreductase (EC 1.1.5.8, 1.1.99.25), encoded by SC1378 or SC3337 or SC3772.
- H2O + D-erythrose 4-phosphate(2-) + phosphoenolpyruvate ⇌ 7-phospho-2-dehydro-3-deoxy-D-arabino-heptonate + phosphate in the intracellular. Phosphoenolpyruvate:D-erythrose-4-phosphate C-(1-carboxyvinyl)transferase (phosphate hydrolysing, 2-carboxy-2-oxoethyl-forming) (EC 2.5.1.54, 4.1.2.15), encoded by SC0759 or SC1366 or SC2672 or MetaCyc_GH9O_1986_MONOMER or MetaCyc_GH9O_2760_MONOMER or MetaCyc_GH9O_3373_MONOMER.
- (-)-3-dehydroquinate + phosphate ⇌ 7-phospho-2-dehydro-3-deoxy-D-arabino-heptonate in the intracellular. 2-Dehydro-3-deoxy-D-arabino-heptonate 7-phosphate phosphate-lyase (cyclyzing) (EC 4.2.3.4, 4.6.1.3), encoded by SC3418 or MetaCyc_GH9O_4327_MONOMER.
- anthranilate + 5-phosphoribosyl diphosphate ⇌ diphosphate(3-) + N-(5-phosphonato-beta-D-ribosyl)anthranilate in the intracellular. N-(5-Phospho-D-ribosyl)anthranilate:pyrophosphate phosphoribosyl-transferase (EC 2.4.2.18), encoded by SC1720 or MetaCyc_GH9O_1518_MONOMER.
- N-(5-phosphonato-beta-D-ribosyl)anthranilate ⇌ 1-(2-carboxylatophenylamino)-1-deoxy-D-ribulose 5-phosphate(3-) in the intracellular. N-(5-Phospho-beta-D-ribosyl)anthranilate ketol-isomerase (EC 5.3.1.24), encoded by SC1721 or MetaCyc_GH9O_1517_MONOMER.
- H2O + 3-Dehydroshikimate ⇌ (-)-3-dehydroquinate in the intracellular. 3-Dehydroquinate hydro-lyase (EC 4.2.1.10), encoded by SC1377 or MetaCyc_GH9O_1972_MONOMER.
- 3-Dehydroshikimate ⇌ H2O + 3,4-dihydroxybenzoate in the intracellular. 3-dehydroshikimate hydro-lyase (EC 4.2.1.118), no gene assigned.
- methylglyoxal + D-fructofuranose 1,6-bisphosphate(4-) ⇌ 1-deoxy-D-threo-hexo-2,5-diulose 6-phosphate + D-glyceraldehyde 3-phosphate in the intracellular. 2-oxopropanal:D-fructose 1,6-bisphosphate glycerone-phosphotransferase (EC 2.2.1.11), encoded by MetaCyc_GH9O_4688_MONOMER.

Subsystem: Phenylalanine, tyrosine and tryptophan biosynthesis